A KEGG organism pathway
Organism: Streptococcus agalactiae 138spar (Prokaryotes > Bacteria > Bacilli > Streptococcus)
Derived from the reference map by orthology, which does not show that the pathway is active here.

Reactions:
- D-Glucose 1-phosphate => dTDP-glucose. dTTP + D-Glucose 1-phosphate <=> Diphosphate + dTDP-glucose (R02328, EC 2.7.7.24). Catalysed by glucose-1-phosphate thymidylyltransferase: DN94_05600.
- dTDP-glucose => dTDP-4-oxo-6-deoxy-D-glucose. dTDP-glucose <=> dTDP-4-oxo-6-deoxy-D-glucose + H2O (R06513, EC 4.2.1.46). Catalysed by dTDP-glucose 4,6-dehydratase: DN94_05590.

This pathway is Acarbose and validamycin biosynthesis - Streptococcus agalactiae 138spar.
KEGG pathway sagc00525
Class: Metabolism > Biosynthesis of other secondary metabolites
